One subsystem of NT5074 (franciscozorrilla/melanie_screen_GEMs), a genome-scale metabolic model of an organism or community that the file does not name: 4 reactions and 2 genes.
The model file names no subsystems; reactions are grouped by the subsystem or pathway that their identifiers have in BiGG, VMH, KEGG or MetaCyc, so a group may be only a fragment of its pathway.

1. Alpha-glucuronidase, de-branching xylan
   H2O + Xylan (4 backbone units, 1 glcur side chain) ⇌ D-Glucuronate + Xylotetraose  (cytosol)

2. Exo-xylosidase
   3 H2O + Xylotetraose ⇌ 4 D-Xylose  (cytosol)
   Genes: NZ_CP050956_1_3668 or NZ_CP050956_1_905

3. Exo-xylosidase
   2 H2O + Xylotriose ⇌ 3 D-Xylose  (cytosol)
   Genes: NZ_CP050956_1_3668 or NZ_CP050956_1_905

4. Exo-xylosidase
   H2O + Xylobiose ⇌ 2 D-Xylose  (cytosol)
   Genes: NZ_CP050956_1_3668 or NZ_CP050956_1_905

Genes: NZ_CP050956_1_3668, NZ_CP050956_1_905

Subsystem: Xylan Metabolism